Shewanella_sp._MR-4_SEED_model (yw595/SEED): Biotin biosynthesis
Organism: Shewanella sp.
4 reactions and 4 genes.

reaction | equation | compartment | EC | gene rule | PMID
rxn02297: 6-Carboxyhexanoyl-CoA:L-alanine C-carboxyhexanoyltransferase | L-Alanine + H+ + Pimeloyl-CoA => CoA + CO2 + 8-Amino-7-oxononanoate | cytosol | 2.3.1.47 | peg.2455 | -
rxn02312: S-Adenosyl-L-methionine:8-amino-7-oxononanoate aminotransferase | S-Adenosyl-L-methionine + 8-Amino-7-oxononanoate <=> 7-8-Diaminononanoate + S-Adenosyl-4-methylthio-2-oxobutanoate | cytosol | 2.6.1.62 | peg.2457 | -
rxn02277: 7,8-Diaminononanoate:carbon-dioxide cyclo-ligase | ATP + CO2 + 7-8-Diaminononanoate => ADP + Phosphate + 3 H+ + Dethiobiotin | cytosol | 6.3.3.3 | peg.2453 | -
rxn00792: Biotin:CoA ligase (AMP-forming) | PPi + Biotinyl-5-AMP => ATP + H+ + BIOT | cytosol | 6.2.1.11 | peg.192 | -